A KEGG organism pathway
Organism: Chryseobacterium gotjawalense (Prokaryotes > Bacteria > Bacteroidota > Chryseobacterium) (part 1 of 2)
Projected from a reference pathway through KEGG orthologs, so not all of it need apply to this organism.

[Reaction sequence 1]
Step 1: 5-Phospho-alpha-D-ribose 1-diphosphate <=> 1-(5-Phospho-D-ribosyl)-ATP. 1-(5-Phospho-D-ribosyl)-ATP + Diphosphate <=> ATP + 5-Phospho-alpha-D-ribose 1-diphosphate (R01071, EC 2.4.2.17). Catalysed by ATP phosphoribosyltransferase: hisG (QGN23_04695).
Step 2: 1-(5-Phospho-D-ribosyl)-ATP <=> Phosphoribosyl-AMP. 1-(5-Phospho-D-ribosyl)-ATP + H2O <=> Phosphoribosyl-AMP + Diphosphate (R04035, EC 3.6.1.31). Catalysed by phosphoribosyl-AMP cyclohydrolase / phosphoribosyl-ATP pyrophosphohydrolase: hisIE (QGN23_04660).
Step 3: Phosphoribosyl-AMP <=> 5-(5-Phospho-D-ribosylaminoformimino)-1-(5-phosphoribosyl)-imidazole-4-carboxamide. Phosphoribosyl-AMP + H2O <=> 5-(5-Phospho-D-ribosylaminoformimino)-1-(5-phosphoribosyl)-imidazole-4-carboxamide (R04037, EC 3.5.4.19). Catalysed by phosphoribosyl-AMP cyclohydrolase / phosphoribosyl-ATP pyrophosphohydrolase: hisIE.
Step 4: 5-(5-Phospho-D-ribosylaminoformimino)-1-(5-phosphoribosyl)-imidazole-4-carboxamide <=> N-(5'-Phospho-D-1'-ribulosylformimino)-5-amino-1-(5''-phospho-D-ribosyl)-4-imidazolecarboxamide (R04640, EC 5.3.1.16). Catalysed by phosphoribosylformimino-5-aminoimidazole carboxamide ribotide isomerase: hisA (QGN23_04670).
Step 5: N-(5'-Phospho-D-1'-ribulosylformimino)-5-amino-1-(5''-phospho-D-ribosyl)-4-imidazolecarboxamide <=> D-erythro-1-(Imidazol-4-yl)glycerol 3-phosphate. N-(5'-Phospho-D-1'-ribulosylformimino)-5-amino-1-(5''-phospho-D-ribosyl)-4-imidazolecarboxamide + L-Glutamine <=> D-erythro-1-(Imidazol-4-yl)glycerol 3-phosphate + 1-(5'-Phosphoribosyl)-5-amino-4-imidazolecarboxamide + L-Glutamate (R04558, EC 4.3.2.10). Catalysed by imidazole glycerol-phosphate synthase subunit HisF: hisF (QGN23_04665); imidazole glycerol-phosphate synthase subunit HisH: hisH (QGN23_04675).
Step 6: D-erythro-1-(Imidazol-4-yl)glycerol 3-phosphate <=> 3-(Imidazol-4-yl)-2-oxopropyl phosphate. D-erythro-1-(Imidazol-4-yl)glycerol 3-phosphate <=> 3-(Imidazol-4-yl)-2-oxopropyl phosphate + H2O (R03457, EC 4.2.1.19). Catalysed by imidazoleglycerol-phosphate dehydratase / histidinol-phosphatase: hisB (QGN23_04680).
Step 7: 3-(Imidazol-4-yl)-2-oxopropyl phosphate <=> L-Histidinol phosphate. L-Histidinol phosphate + 2-Oxoglutarate <=> 3-(Imidazol-4-yl)-2-oxopropyl phosphate + L-Glutamate (R03243, EC 2.6.1.9). Catalysed by histidinol-phosphate aminotransferase: hisC (QGN23_04685).
Step 8: L-Histidinol phosphate <=> L-Histidinol. L-Histidinol phosphate + H2O <=> L-Histidinol + Orthophosphate (R03013, EC 3.1.3.15). Catalysed by imidazoleglycerol-phosphate dehydratase / histidinol-phosphatase: hisB.
Step 9: L-Histidinol <=> L-Histidinal. L-Histidinol + NAD+ <=> L-Histidinal + NADH + H+ (R03012, EC 1.1.1.23). Catalysed by histidinol dehydrogenase: hisD (QGN23_04690).
Step 10: L-Histidinal <=> L-Histidine. L-Histidinal + H2O + NAD+ <=> L-Histidine + NADH + H+ (R01163, EC 1.1.1.23). Catalysed by histidinol dehydrogenase: hisD.

[Reaction sequence 2]
Step 1: L-Glutamate <=> L-Glutamyl-tRNA(Glu). tRNA(Glu) + L-Glutamate + ATP <=> L-Glutamyl-tRNA(Glu) + Diphosphate + AMP (R05578, EC 6.1.1.17, 6.1.1.24). Catalysed by glutamyl-tRNA synthetase: gltX (QGN23_12480).
Step 2: L-Glutamyl-tRNA(Glu) <=> (S)-4-Amino-5-oxopentanoate. L-Glutamyl-tRNA(Glu) + NADPH + H+ <=> (S)-4-Amino-5-oxopentanoate + tRNA(Glu) + NADP+ (R04109, EC 1.2.1.70). Catalysed by glutamyl-tRNA reductase: hemA (QGN23_10495).
Step 3: (S)-4-Amino-5-oxopentanoate <=> 5-Aminolevulinate. 5-Aminolevulinate <=> (S)-4-Amino-5-oxopentanoate (R02272, EC 5.4.3.8). Catalysed by glutamate-1-semialdehyde 2,1-aminomutase: hemL (QGN23_12950).
Step 4: 5-Aminolevulinate <=> Porphobilinogen. 2 5-Aminolevulinate <=> Porphobilinogen + 2 H2O (R00036, EC 4.2.1.24). Catalysed by porphobilinogen synthase: hemB (QGN23_06800).
Step 5: Porphobilinogen <=> Hydroxymethylbilane. 4 Porphobilinogen + H2O <=> Hydroxymethylbilane + 4 Ammonia (R00084, EC 2.5.1.61). Catalysed by hydroxymethylbilane synthase: hemC (QGN23_10490).
Step 6: Hydroxymethylbilane <=> Uroporphyrinogen III. Hydroxymethylbilane <=> Uroporphyrinogen III + H2O (R03165, EC 4.2.1.75). Catalysed by uroporphyrinogen-III synthase: QGN23_10485, QGN23_10725.
Step 7: Uroporphyrinogen III <=> Coproporphyrinogen III. Uroporphyrinogen III <=> Coproporphyrinogen III + 4 CO2 (R03197, EC 4.1.1.37). Catalysed by uroporphyrinogen decarboxylase: hemE (QGN23_10480).
Step 8: Coproporphyrinogen III <=> Protoporphyrinogen IX. Coproporphyrinogen III + 2 S-Adenosyl-L-methionine <=> Protoporphyrinogen IX + 2 CO2 + 2 L-Methionine + 2 5'-Deoxyadenosine (R06895, EC 1.3.98.3). Catalysed by oxygen-independent coproporphyrinogen III oxidase: hemN (QGN23_06190).
Step 9: Protoporphyrinogen IX => Protoporphyrin. Protoporphyrinogen IX + 3 Acceptor <=> Protoporphyrin + 3 Reduced acceptor (R12605, EC 1.3.99.-). Catalysed by protoporphyrinogen IX oxidase: QGN23_04945.
Step 10: Protoporphyrin <=> Heme. Protoporphyrin + Fe2+ <=> Heme + 2 H+ (R00310, EC 4.98.1.1). Catalysed by protoporphyrin/coproporphyrin ferrochelatase: hemH (QGN23_13335).

[Reaction sequence 3]
Step 1: Acetyl-CoA + Oxaloacetate <=> Citrate. Citrate + CoA <=> Acetyl-CoA + H2O + Oxaloacetate (R00351, EC 2.3.3.1). Catalysed by citrate synthase: QGN23_11825.
Step 2: Citrate <=> cis-Aconitate. Citrate <=> cis-Aconitate + H2O (R01325, EC 4.2.1.3). Catalysed by aconitate hydratase: acnA (QGN23_03250), QGN23_09035.
Step 3: cis-Aconitate <=> Isocitrate. Isocitrate <=> cis-Aconitate + H2O (R01900, EC 4.2.1.3). Catalysed by aconitate hydratase: acnA, QGN23_09035.
Step 4: Isocitrate <=> Glyoxylate. Isocitrate <=> Succinate + Glyoxylate (R00479, EC 4.1.3.1). Catalysed by isocitrate/methylisocitrate lyase: aceA (QGN23_14410).
Step 5: Acetyl-CoA + Glyoxylate <=> (S)-Malate. (S)-Malate + CoA <=> Acetyl-CoA + H2O + Glyoxylate (R00472, EC 2.3.3.9). Catalysed by malate synthase: aceB (QGN23_14405).
Step 6: (S)-Malate <=> Oxaloacetate. (S)-Malate + NAD+ <=> Oxaloacetate + NADH + H+ (R00342, EC 1.1.1.37). Catalysed by malate dehydrogenase: QGN23_12915.

[Reaction sequence 4 (genes listed for only part of it)]
Step 1: Geranylgeranyl diphosphate <=> Prephytoene diphosphate. 2 Geranylgeranyl diphosphate <=> Diphosphate + Prephytoene diphosphate (R02065, EC 2.5.1.32). Catalysed by 15-cis-phytoene synthase: QGN23_01805.
Step 2: Prephytoene diphosphate <=> 15-cis-Phytoene. Prephytoene diphosphate <=> Diphosphate + 15-cis-Phytoene (R04218, EC 2.5.1.32). Catalysed by 15-cis-phytoene synthase: QGN23_01805.
Step 3: 15-cis-Phytoene <=> 15,9'-dicis-Phytofluene. Reaction R09653. No gene is listed for this step.
Step 4: 15,9'-dicis-Phytofluene <=> 9,15,9'-tricis-zeta-Carotene. Reaction R09654. No gene is listed for this step.
Step 5: 9,15,9'-tricis-zeta-Carotene <=> 9,9'-dicis-zeta-Carotene. Reaction R09655. No gene is listed for this step.
Step 6: 9,9'-dicis-zeta-Carotene <=> 7,9,9'-tricis-Neurosporene. Reaction R09656. No gene is listed for this step.
Step 7: 7,9,9'-tricis-Neurosporene <=> 7,9,7',9'-tetracis-Lycopene. Reaction R09658. No gene is listed for this step.
Step 8: 7,9,7',9'-tetracis-Lycopene <=> Lycopene. Reaction R07512. No gene is listed for this step.
Step 9: From the product of step 2: 15-cis-Phytoene <=> all-trans-Phytofluene. 15-cis-Phytoene + Acceptor <=> all-trans-Phytofluene + Reduced acceptor (R09692, EC 1.3.99.28, 1.3.99.29, 1.3.99.31). Catalysed by phytoene desaturase: crtI (QGN23_01810).
Step 10: all-trans-Phytofluene <=> all-trans-zeta-Carotene. all-trans-Phytofluene + Acceptor <=> all-trans-zeta-Carotene + Reduced acceptor (R04787, EC 1.3.99.28, 1.3.99.29, 1.3.99.31). Catalysed by phytoene desaturase: crtI.
Step 11: all-trans-zeta-Carotene <=> all-trans-Neurosporene. all-trans-zeta-Carotene + Reduced acceptor + Oxygen <=> all-trans-Neurosporene + 2 H2O + Acceptor (R04798, EC 1.3.99.26, 1.3.99.28, 1.3.99.31). Catalysed by phytoene desaturase: crtI.
Step 12: all-trans-Neurosporene <=> Lycopene. all-trans-Neurosporene + Reduced acceptor + Oxygen <=> Lycopene + Acceptor + 2 H2O (R04800, EC 1.3.99.26, 1.3.99.31). Catalysed by phytoene desaturase: crtI.

[Reaction sequence 5]
Step 1: D-Glucose 1-phosphate <=> dTDP-glucose. dTTP + D-Glucose 1-phosphate <=> Diphosphate + dTDP-glucose (R02328, EC 2.7.7.24). Catalysed by glucose-1-phosphate thymidylyltransferase: rfbA (QGN23_07140), QGN23_08750.
Step 2: dTDP-glucose <=> dTDP-4-oxo-6-deoxy-D-glucose. dTDP-glucose <=> dTDP-4-oxo-6-deoxy-D-glucose + H2O (R06513, EC 4.2.1.46). Catalysed by dTDP-glucose 4,6-dehydratase: rfbB (QGN23_07150).
Step 3: dTDP-4-oxo-6-deoxy-D-glucose <=> dTDP-4-dehydro-beta-L-rhamnose (R06514, EC 5.1.3.13). Catalysed by dTDP-4-dehydrorhamnose 3,5-epimerase: rfbC (QGN23_07155).
Step 4: dTDP-4-dehydro-beta-L-rhamnose <=> dTDP-L-rhamnose. dTDP-L-rhamnose + NADP+ <=> dTDP-4-dehydro-beta-L-rhamnose + NADPH + H+ (R02777, EC 1.1.1.133). Catalysed by dTDP-4-dehydrorhamnose reductase: rfbD (QGN23_08855).

[Reaction sequence 6]
Step 1: Dimethylallyl diphosphate + Isopentenyl diphosphate <=> Geranyl diphosphate. Dimethylallyl diphosphate + Isopentenyl diphosphate <=> Diphosphate + Geranyl diphosphate (R01658, EC 2.5.1.1). Catalysed by geranylgeranyl diphosphate synthase, type II: QGN23_05260.
Step 2: Geranyl diphosphate + Isopentenyl diphosphate <=> trans,trans-Farnesyl diphosphate. Geranyl diphosphate + Isopentenyl diphosphate <=> Diphosphate + trans,trans-Farnesyl diphosphate (R02003, EC 2.5.1.10). Catalysed by geranylgeranyl diphosphate synthase, type II: QGN23_05260.
Step 3: trans,trans-Farnesyl diphosphate + Isopentenyl diphosphate <=> Geranylgeranyl diphosphate. trans,trans-Farnesyl diphosphate + Isopentenyl diphosphate <=> Diphosphate + Geranylgeranyl diphosphate (R02061, EC 2.5.1.29). Catalysed by geranylgeranyl diphosphate synthase, type II: QGN23_05260.

[Reaction sequence 7]
Step 1: L-Serine <=> O-Acetyl-L-serine. L-Serine + Acetyl-CoA <=> O-Acetyl-L-serine + CoA (R00586, EC 2.3.1.30). Catalysed by serine O-acetyltransferase: QGN23_08715, QGN23_12910.
Step 2: O-Acetyl-L-serine + Hydrogen sulfide <=> L-Cysteine. O-Acetyl-L-serine + Hydrogen sulfide <=> L-Cysteine + Acetate (R00897, EC 2.5.1.47). Catalysed by cysteine synthase: cysK (QGN23_12905).

[Reaction sequence 8 (genes listed for only part of it)]
Step 1: GTP <=> 2,5-Diamino-6-(5-phospho-D-ribosylamino)pyrimidin-4(3H)-one. GTP + 4 H2O <=> Formate + 2,5-Diamino-6-(5-phospho-D-ribosylamino)pyrimidin-4(3H)-one + 2 Orthophosphate (R00425, EC 3.5.4.25). Catalysed by GTP cyclohydrolase II: ribA (QGN23_08780); 3,4-dihydroxy 2-butanone 4-phosphate synthase / GTP cyclohydrolase II: ribB (QGN23_13325).
Step 2: 2,5-Diamino-6-(5-phospho-D-ribosylamino)pyrimidin-4(3H)-one <=> 5-Amino-6-(5'-phosphoribosylamino)uracil. 2,5-Diamino-6-(5-phospho-D-ribosylamino)pyrimidin-4(3H)-one + H2O <=> 5-Amino-6-(5'-phosphoribosylamino)uracil + Ammonia (R03459, EC 3.5.4.26). Catalysed by diaminohydroxyphosphoribosylaminopyrimidine deaminase / 5-amino-6-(5-phosphoribosylamino)uracil reductase: ribD (QGN23_05945).
Step 3: 5-Amino-6-(5'-phosphoribosylamino)uracil <=> 5-Amino-6-(5'-phospho-D-ribitylamino)uracil. 5-Amino-6-(5'-phospho-D-ribitylamino)uracil + NADP+ <=> 5-Amino-6-(5'-phosphoribosylamino)uracil + NADPH + H+ (R03458, EC 1.1.1.193). Catalysed by diaminohydroxyphosphoribosylaminopyrimidine deaminase / 5-amino-6-(5-phosphoribosylamino)uracil reductase: ribD.
Step 4: 5-Amino-6-(5'-phospho-D-ribitylamino)uracil <=> 5-Amino-6-(1-D-ribitylamino)uracil. Reaction R07280. No gene is listed for this step.
Step 5: New starting compound: D-Ribulose 5-phosphate <=> L-3,4-Dihydroxybutan-2-one 4-phosphate. D-Ribulose 5-phosphate <=> L-3,4-Dihydroxybutan-2-one 4-phosphate + Formate (R07281, EC 4.1.99.12). Catalysed by 3,4-dihydroxy 2-butanone 4-phosphate synthase / GTP cyclohydrolase II: ribB.
Step 6: 5-Amino-6-(1-D-ribitylamino)uracil + L-3,4-Dihydroxybutan-2-one 4-phosphate <=> 6,7-Dimethyl-8-(D-ribityl)lumazine. 5-Amino-6-(1-D-ribitylamino)uracil + L-3,4-Dihydroxybutan-2-one 4-phosphate <=> 6,7-Dimethyl-8-(D-ribityl)lumazine + 2 H2O + Orthophosphate (R04457, EC 2.5.1.78). Catalysed by 6,7-dimethyl-8-ribityllumazine synthase: ribH (QGN23_10810).
Step 7: 6,7-Dimethyl-8-(D-ribityl)lumazine <=> Riboflavin. 2 6,7-Dimethyl-8-(D-ribityl)lumazine <=> Riboflavin + 5-Amino-6-(1-D-ribitylamino)uracil (R00066, EC 2.5.1.9). Catalysed by riboflavin synthase: QGN23_12400.
Step 8: Riboflavin <=> FMN. ATP + Riboflavin <=> ADP + FMN (R00549, EC 2.7.1.26). Catalysed by riboflavin kinase / FMN adenylyltransferase: QGN23_02750.
Step 9: FMN <=> FAD. ATP + FMN <=> Diphosphate + FAD (R00161, EC 2.7.7.2). Catalysed by riboflavin kinase / FMN adenylyltransferase: QGN23_02750.

[Reaction sequence 9 (genes listed for only part of it)]
Step 1: Chorismate <=> Isochorismate (R01717, EC 5.4.4.2). Catalysed by isochorismate synthase: QGN23_06550.
Step 2: Isochorismate <=> 2-Succinyl-5-enolpyruvyl-6-hydroxy-3-cyclohexene-1-carboxylate. Isochorismate + 2-Oxoglutarate <=> 2-Succinyl-5-enolpyruvyl-6-hydroxy-3-cyclohexene-1-carboxylate + CO2 (R08165, EC 2.2.1.9). Catalysed by 2-succinyl-5-enolpyruvyl-6-hydroxy-3-cyclohexene-1-carboxylate synthase: menD (QGN23_10625).
Step 3: 2-Succinyl-5-enolpyruvyl-6-hydroxy-3-cyclohexene-1-carboxylate <=> (1R,6R)-6-Hydroxy-2-succinylcyclohexa-2,4-diene-1-carboxylate. Reaction R08166. No gene is listed for this step.
Step 4: (1R,6R)-6-Hydroxy-2-succinylcyclohexa-2,4-diene-1-carboxylate <=> 2-Succinylbenzoate. 2-Succinylbenzoate + H2O <=> (1R,6R)-6-Hydroxy-2-succinylcyclohexa-2,4-diene-1-carboxylate (R04031, EC 4.2.1.113). Catalysed by o-succinylbenzoate synthase: QGN23_06970.
Step 5: 2-Succinylbenzoate <=> 2-Succinylbenzoyl-CoA. ATP + 2-Succinylbenzoate + CoA <=> AMP + Diphosphate + 2-Succinylbenzoyl-CoA (R04030, EC 6.2.1.26). Catalysed by o-succinylbenzoate---CoA ligase: QGN23_11455.
Step 6: 2-Succinylbenzoyl-CoA <=> 1,4-Dihydroxy-2-naphthoyl-CoA. 2-Succinylbenzoyl-CoA <=> 1,4-Dihydroxy-2-naphthoyl-CoA + H2O (R07263, EC 4.1.3.36). Catalysed by naphthoate synthase: QGN23_02190.
Step 7: 1,4-Dihydroxy-2-naphthoyl-CoA <=> 1,4-Dihydroxy-2-naphthoate. 1,4-Dihydroxy-2-naphthoyl-CoA + H2O <=> 1,4-Dihydroxy-2-naphthoate + CoA (R07262, EC 3.1.2.28). Catalysed by 1,4-dihydroxy-2-naphthoyl-CoA hydrolase: QGN23_06555.
Step 8: 1,4-Dihydroxy-2-naphthoate + all-trans-Polyprenyl diphosphate <=> Demethylmenaquinol. all-trans-Polyprenyl diphosphate + 1,4-Dihydroxy-2-naphthoate <=> Demethylmenaquinol + Diphosphate + CO2 (R10757, EC 2.5.1.74). Catalysed by 1,4-dihydroxy-2-naphthoate polyprenyltransferase: menA (QGN23_02195).
Step 9: Demethylmenaquinol <=> Menaquinol. Demethylmenaquinol + S-Adenosyl-L-methionine <=> Menaquinol + S-Adenosyl-L-homocysteine (R09736, EC 2.1.1.163). Catalysed by demethylmenaquinone methyltransferase / 2-methoxy-6-polyprenyl-1,4-benzoquinol methylase: ubiE (QGN23_14000).

[Reaction sequence 10 (genes listed for only part of it)]
Step 1: L-Aspartate <=> 4-Phospho-L-aspartate. ATP + L-Aspartate <=> ADP + 4-Phospho-L-aspartate (R00480, EC 2.7.2.4). Catalysed by aspartate kinase: QGN23_06960; bifunctional aspartokinase / homoserine dehydrogenase 1: QGN23_07930.
Step 2: 4-Phospho-L-aspartate <=> L-Aspartate 4-semialdehyde. L-Aspartate 4-semialdehyde + Orthophosphate + NADP+ <=> 4-Phospho-L-aspartate + NADPH + H+ (R02291, EC 1.2.1.11). Catalysed by aspartate-semialdehyde dehydrogenase: QGN23_11005.
Step 3: L-Aspartate 4-semialdehyde <=> (2S,4S)-4-Hydroxy-2,3,4,5-tetrahydrodipicolinate. L-Aspartate 4-semialdehyde + Pyruvate <=> (2S,4S)-4-Hydroxy-2,3,4,5-tetrahydrodipicolinate + H2O (R10147, EC 4.3.3.7). Catalysed by 4-hydroxy-tetrahydrodipicolinate synthase: dapA (QGN23_06525).
Step 4: (2S,4S)-4-Hydroxy-2,3,4,5-tetrahydrodipicolinate <=> 2,3,4,5-Tetrahydrodipicolinate. 2,3,4,5-Tetrahydrodipicolinate + NAD+ + H2O <=> (2S,4S)-4-Hydroxy-2,3,4,5-tetrahydrodipicolinate + NADH + H+ (R04198, EC 1.17.1.8). Catalysed by 4-hydroxy-tetrahydrodipicolinate reductase: dapB (QGN23_05190). Alternatively: 2,3,4,5-Tetrahydrodipicolinate + NADP+ + H2O <=> (2S,4S)-4-Hydroxy-2,3,4,5-tetrahydrodipicolinate + NADPH + H+ (R04199, EC 1.17.1.8). Catalysed by 4-hydroxy-tetrahydrodipicolinate reductase: dapB.
Step 5: 2,3,4,5-Tetrahydrodipicolinate <=> LL-2,6-Diaminoheptanedioate. Reaction R07613. No gene is listed for this step.
Step 6: LL-2,6-Diaminoheptanedioate <=> meso-2,6-Diaminoheptanedioate (R02735, EC 5.1.1.7). Catalysed by diaminopimelate epimerase: dapF (QGN23_00425).
Step 7: meso-2,6-Diaminoheptanedioate <=> L-Lysine. meso-2,6-Diaminoheptanedioate <=> L-Lysine + CO2 (R00451, EC 4.1.1.20). Catalysed by diaminopimelate decarboxylase: lysA (QGN23_09420).

[Reaction sequence 11 (genes listed for only part of it)]
Step 1: Phosphoenolpyruvate + D-Erythrose 4-phosphate <=> 2-Dehydro-3-deoxy-D-arabino-heptonate 7-phosphate. Reaction R01826. No gene is listed for this step.
Step 2: 2-Dehydro-3-deoxy-D-arabino-heptonate 7-phosphate <=> 3-Dehydroquinate. 2-Dehydro-3-deoxy-D-arabino-heptonate 7-phosphate <=> 3-Dehydroquinate + Orthophosphate (R03083, EC 4.2.3.4). Catalysed by 3-dehydroquinate synthase: aroB (QGN23_04995).
Step 3: 3-Dehydroquinate <=> 3-Dehydroshikimate. 3-Dehydroquinate <=> 3-Dehydroshikimate + H2O (R03084, EC 4.2.1.10). Catalysed by 3-dehydroquinate dehydratase II: aroQ (QGN23_08200).
Step 4: 3-Dehydroshikimate <=> Shikimate. Reaction R02413. No gene is listed for this step.
Step 5: Shikimate <=> Shikimate 3-phosphate. ATP + Shikimate <=> ADP + Shikimate 3-phosphate (R02412, EC 2.7.1.71). Catalysed by shikimate kinase: QGN23_06490.
Step 6: Shikimate 3-phosphate <=> 5-O-(1-Carboxyvinyl)-3-phosphoshikimate. Phosphoenolpyruvate + Shikimate 3-phosphate <=> Orthophosphate + 5-O-(1-Carboxyvinyl)-3-phosphoshikimate (R03460, EC 2.5.1.19). Catalysed by 3-phosphoshikimate 1-carboxyvinyltransferase: QGN23_07890.
Step 7: 5-O-(1-Carboxyvinyl)-3-phosphoshikimate <=> Chorismate. 5-O-(1-Carboxyvinyl)-3-phosphoshikimate <=> Chorismate + Orthophosphate (R01714, EC 4.2.3.5). Catalysed by chorismate synthase: aroC (QGN23_13255).

[Reaction sequence 12 (genes listed for only part of it)]
Step 1: Chorismate <=> Anthranilate. Chorismate + Ammonia <=> Anthranilate + Pyruvate + H2O (R00985, EC 4.1.3.27). Catalysed by anthranilate synthase component I: QGN23_01880; anthranilate synthase component II: QGN23_01885. Alternatively: Chorismate + L-Glutamine <=> Anthranilate + Pyruvate + L-Glutamate (R00986, EC 4.1.3.27). Catalysed by anthranilate synthase component I: QGN23_01880; anthranilate synthase component II: QGN23_01885.
Step 2: Anthranilate <=> N-(5-Phospho-D-ribosyl)anthranilate. N-(5-Phospho-D-ribosyl)anthranilate + Diphosphate <=> Anthranilate + 5-Phospho-alpha-D-ribose 1-diphosphate (R01073, EC 2.4.2.18). Catalysed by anthranilate phosphoribosyltransferase: trpD (QGN23_01890).
Step 3: N-(5-Phospho-D-ribosyl)anthranilate <=> 1-(2-Carboxyphenylamino)-1-deoxy-D-ribulose 5-phosphate. Reaction R03509. No gene is listed for this step.
Step 4: 1-(2-Carboxyphenylamino)-1-deoxy-D-ribulose 5-phosphate <=> Indoleglycerol phosphate. 1-(2-Carboxyphenylamino)-1-deoxy-D-ribulose 5-phosphate <=> Indoleglycerol phosphate + CO2 + H2O (R03508, EC 4.1.1.48). Catalysed by indole-3-glycerol phosphate synthase: trpC (QGN23_01895).
Step 5: Indoleglycerol phosphate <=> L-Tryptophan. L-Serine + Indoleglycerol phosphate <=> L-Tryptophan + D-Glyceraldehyde 3-phosphate + H2O (R02722, EC 4.2.1.20). Catalysed by tryptophan synthase alpha chain: trpA (QGN23_01905); tryptophan synthase beta chain: trpB (QGN23_01900).

[Reaction sequence 13 (genes listed for only part of it)]
Step 1: L-Valine <=> 3-Methyl-2-oxobutanoic acid. L-Valine + 2-Oxoglutarate <=> 3-Methyl-2-oxobutanoic acid + L-Glutamate (R01214, EC 2.6.1.42). Catalysed by branched-chain amino acid aminotransferase: QGN23_02410.
Step 2: 3-Methyl-2-oxobutanoic acid <=> 2-Dehydropantoate. 5,10-Methylenetetrahydrofolate + 3-Methyl-2-oxobutanoic acid + H2O <=> Tetrahydrofolate + 2-Dehydropantoate (R01226, EC 2.1.2.11). Catalysed by 3-methyl-2-oxobutanoate hydroxymethyltransferase: panB (QGN23_09095).
Step 3: 2-Dehydropantoate <=> (R)-Pantoate. Reaction R02472. No gene is listed for this step.
Step 4: New starting compound: L-Aspartate <=> beta-Alanine. L-Aspartate <=> beta-Alanine + CO2 (R00489, EC 4.1.1.11). Catalysed by aspartate 1-decarboxylase: QGN23_14590.
Step 5: (R)-Pantoate + beta-Alanine <=> Pantothenate. ATP + (R)-Pantoate + beta-Alanine <=> AMP + Diphosphate + Pantothenate (R02473, EC 6.3.2.1). Catalysed by pantoate--beta-alanine ligase: panC (QGN23_07065).

[Reaction sequence 14 (genes listed for only part of it)]
Step 1: L-Aspartate <=> 4-Phospho-L-aspartate. Reaction R00480 (QGN23_06960, QGN23_07930), as in step 1 of reaction sequence 10.
Step 2: 4-Phospho-L-aspartate <=> L-Aspartate 4-semialdehyde. Reaction R02291 (QGN23_11005), as in step 2 of reaction sequence 10.
Step 3: L-Aspartate 4-semialdehyde <=> L-Homoserine. L-Homoserine + NAD+ <=> L-Aspartate 4-semialdehyde + NADH + H+ (R01773, EC 1.1.1.3). Catalysed by bifunctional aspartokinase / homoserine dehydrogenase 1: QGN23_07930. Alternatively: L-Homoserine + NADP+ <=> L-Aspartate 4-semialdehyde + NADPH + H+ (R01775, EC 1.1.1.3). Catalysed by bifunctional aspartokinase / homoserine dehydrogenase 1: QGN23_07930.
Step 4: L-Homoserine <=> O-Phospho-L-homoserine. Reaction R01771. No gene is listed for this step.
Step 5: O-Phospho-L-homoserine <=> L-Threonine. Reaction R01466. No gene is listed for this step.

[Reaction sequence 15 (genes listed for only part of it)]
Step 1: Acetyl-CoA <=> Acetoacetyl-CoA. 2 Acetyl-CoA <=> CoA + Acetoacetyl-CoA (R00238, EC 2.3.1.16, 2.3.1.9). Catalysed by acetyl-CoA C-acetyltransferase: QGN23_03550; acetyl-CoA acyltransferase: QGN23_03660.
Step 2: Acetoacetyl-CoA + Acetyl-CoA <=> (S)-3-Hydroxy-3-methylglutaryl-CoA. Reaction R01978. No gene is listed for this step.
Step 3: (S)-3-Hydroxy-3-methylglutaryl-CoA <=> (R)-Mevalonate. Reaction R02082. No gene is listed for this step.
Step 4: (R)-Mevalonate <=> (R)-5-Phosphomevalonate. ATP + (R)-Mevalonate <=> ADP + (R)-5-Phosphomevalonate (R02245, EC 2.7.1.36). Catalysed by mevalonate kinase: QGN23_03540.
Step 5: (R)-5-Phosphomevalonate <=> (R)-5-Diphosphomevalonate. Reaction R03245. No gene is listed for this step.
Step 6: (R)-5-Diphosphomevalonate <=> Isopentenyl diphosphate. ATP + (R)-5-Diphosphomevalonate <=> ADP + Orthophosphate + Isopentenyl diphosphate + CO2 (R01121, EC 4.1.1.33). Catalysed by diphosphomevalonate decarboxylase: QGN23_06885.
Step 7: Isopentenyl diphosphate <=> Dimethylallyl diphosphate (R01123, EC 5.3.3.2). Catalysed by isopentenyl-diphosphate Delta-isomerase: idi (QGN23_14805).

[Reaction sequence 16 (genes listed for only part of it)]
Step 1: Ammonia <=> L-Glutamine. ATP + L-Glutamate + Ammonia <=> ADP + Orthophosphate + L-Glutamine (R00253, EC 6.3.1.2). Catalysed by glutamine synthetase: QGN23_10530.
Step 2: L-Glutamine <=> Carbamoyl phosphate. 2 ATP + L-Glutamine + HCO3- + H2O <=> 2 ADP + Orthophosphate + L-Glutamate + Carbamoyl phosphate (R00575, EC 6.3.5.5). Catalysed by carbamoyl-phosphate synthase large subunit: carB (QGN23_05415); carbamoyl-phosphate synthase small subunit: QGN23_05425.
Step 3: Carbamoyl phosphate <=> L-Citrulline. Reaction R01398. No gene is listed for this step.
Step 4: L-Citrulline <=> N-(L-Arginino)succinate. ATP + L-Citrulline + L-Aspartate <=> AMP + Diphosphate + N-(L-Arginino)succinate (R01954, EC 6.3.4.5). Catalysed by argininosuccinate synthase: QGN23_05470.
Step 5: N-(L-Arginino)succinate <=> L-Arginine. N-(L-Arginino)succinate <=> Fumarate + L-Arginine (R01086, EC 4.3.2.1). Catalysed by argininosuccinate lyase: argH (QGN23_05440).
Step 6: L-Arginine <=> CO2 + Ammonia. Reaction R13308. No gene is listed for this step.

[Reaction sequence 17 (genes listed for only part of it)]
Step 1: D-Glucose 1-phosphate <=> ADP-glucose. ATP + D-Glucose 1-phosphate <=> Diphosphate + ADP-glucose (R00948, EC 2.7.7.27). Catalysed by glucose-1-phosphate adenylyltransferase: QGN23_05110.
Step 2: ADP-glucose <=> Amylose. ADP-glucose + Amylose <=> ADP + Amylose (R02421, EC 2.4.1.21). Catalysed by starch synthase: QGN23_00370, QGN23_07060.
Step 3: Amylose <=> Starch (R02110, EC 2.4.1.18). Catalysed by 1,4-alpha-glucan branching enzyme: glgB (QGN23_00365).
Step 4: Starch <=> Maltodextrin. Reaction R11261. No gene is listed for this step.
Step 5: Maltodextrin <=> 1-alpha-D-[(1->4)-alpha-D-Glucosyl](n-1)-alpha-D-glucopyranoside. Reaction R01824. No gene is listed for this step.
Step 6: 1-alpha-D-[(1->4)-alpha-D-Glucosyl](n-1)-alpha-D-glucopyranoside <=> alpha,alpha-Trehalose. Reaction R11256. No gene is listed for this step.

[Reaction sequence 18 (genes listed for only part of it)]
Step 1: Lycopene <=> gamma-Carotene. Reaction R05341. No gene is listed for this step.
Step 2: gamma-Carotene <=> beta-Carotene. Reaction R03824. No gene is listed for this step.
Step 3: beta-Carotene <=> beta-Cryptoxanthin. beta-Carotene + 2 Reduced ferredoxin + H+ + Oxygen <=> beta-Cryptoxanthin + 2 Oxidized ferredoxin + H2O (R07558, EC 1.14.15.24). Catalysed by beta-carotene 3-hydroxylase: QGN23_01795.
Step 4: beta-Cryptoxanthin <=> Zeaxanthin. beta-Cryptoxanthin + 2 Reduced ferredoxin + H+ + Oxygen <=> Zeaxanthin + 2 Oxidized ferredoxin + H2O (R07559, EC 1.14.15.24). Catalysed by beta-carotene 3-hydroxylase: QGN23_01795.

[Further reactions]
  3-Oxo-OPC8-CoA <=> OPC6-CoA. OPC6-CoA + Acetyl-CoA <=> CoA + 3-Oxo-OPC8-CoA (R07891, EC 2.3.1.16). Catalysed by acetyl-CoA acyltransferase: QGN23_03660.
  3-Oxo-OPC6-CoA <=> OPC4-CoA. OPC4-CoA + Acetyl-CoA <=> CoA + 3-Oxo-OPC6-CoA (R07895, EC 2.3.1.16). Catalysed by acetyl-CoA acyltransferase: QGN23_03660.
  3-Oxo-OPC4-CoA <=> (+)-7-Isojasmonic acid CoA. (+)-7-Isojasmonic acid CoA + Acetyl-CoA <=> CoA + 3-Oxo-OPC4-CoA (R07899, EC 2.3.1.16). Catalysed by acetyl-CoA acyltransferase: QGN23_03660.
  (S)-3-Hydroxy-3-methylglutaryl-CoA <=> (R)-Mevalonate. (R)-Mevalonate + CoA + 2 NAD+ <=> (S)-3-Hydroxy-3-methylglutaryl-CoA + 2 NADH + 2 H+ (R02081, EC 1.1.1.88). Catalysed by hydroxymethylglutaryl-CoA reductase: QGN23_11615.
  (S)-3-Methyl-2-oxopentanoic acid <=> L-Isoleucine. L-Isoleucine + 2-Oxoglutarate <=> (S)-3-Methyl-2-oxopentanoic acid + L-Glutamate (R02199, EC 2.6.1.42). Catalysed by branched-chain amino acid aminotransferase: QGN23_02410.
  Hydrogen peroxide <=> Oxygen. 2 Hydrogen peroxide <=> Oxygen + 2 H2O (R00009, EC 1.11.1.6). Catalysed by catalase: QGN23_00455, QGN23_09000, QGN23_14120.
  Glycine <=> L-Serine. 5,10-Methylenetetrahydrofolate + Glycine + H2O <=> Tetrahydrofolate + L-Serine (R00945, EC 2.1.2.1). Catalysed by glycine hydroxymethyltransferase: glyA (QGN23_13460).
  Glycine <=> Ammonia. Glycine + Tetrahydrofolate + NAD+ <=> 5,10-Methylenetetrahydrofolate + Ammonia + CO2 + NADH + H+ (R01221, EC 1.4.1.27). Catalysed by glycine cleavage system P protein (glycine dehydrogenase): gcvP (QGN23_06125); dihydrolipoyl dehydrogenase: lpdA (QGN23_03275), lpdA (QGN23_05345); glycine cleavage system T protein (aminomethyltransferase): gcvT (QGN23_14800); glycine cleavage system H protein: gcvH (QGN23_13000).
  2-Methoxy-6-all-trans-polyprenyl-1,4-benzoquinol <=> 5-Methoxy-2-methyl-3-(all-trans-polyprenyl)benzene-1,4-diol. S-Adenosyl-L-methionine + 2-Methoxy-6-all-trans-polyprenyl-1,4-benzoquinol <=> S-Adenosyl-L-homocysteine + 5-Methoxy-2-methyl-3-(all-trans-polyprenyl)benzene-1,4-diol (R09737, EC 2.1.1.201). Catalysed by demethylmenaquinone methyltransferase / 2-methoxy-6-polyprenyl-1,4-benzoquinol methylase: ubiE.
  3,4-Dihydroxy-L-phenylalanine <=> 4,5-seco-Dopa. 3,4-Dihydroxy-L-phenylalanine + Oxygen <=> 4,5-seco-Dopa (R08836, EC 1.13.11.-). Catalysed by 4,5-DOPA dioxygenase extradiol: ygiD (QGN23_06745).
  D-Fructose 6-phosphate <=> D-Mannose 6-phosphate. D-Mannose 6-phosphate <=> D-Fructose 6-phosphate (R00772, EC 5.3.1.8). Catalysed by mannose-6-phosphate isomerase: QGN23_06250, QGN23_07280, QGN23_12475.
  D-Mannose 6-phosphate <=> D-Mannose 1-phosphate (R01818, EC 5.4.2.8). Catalysed by phosphomannomutase: glmM (QGN23_10615).
  D-Mannose 1-phosphate <=> GDP-mannose. GTP + D-Mannose 1-phosphate <=> Diphosphate + GDP-mannose (R00885, EC 2.7.7.13). Catalysed by mannose-1-phosphate guanylyltransferase: QGN23_07275, QGN23_09880.
  Anthraniloyl-CoA <=> 2-Methylquinolin-4-ol. Anthraniloyl-CoA + 2 Malonyl-CoA <=> 2-Methylquinolin-4-ol + 3 CO2 + 3 CoA (R12049, EC 2.3.1.-). Catalysed by acyl carrier protein: QGN23_05515, QGN23_11570.
  Indoleglycerol phosphate <=> Indole. Indoleglycerol phosphate <=> Indole + D-Glyceraldehyde 3-phosphate (R02340, EC 4.2.1.20). Catalysed by tryptophan synthase alpha chain: trpA; tryptophan synthase beta chain: trpB.
  L-Methionine <=> S-Adenosyl-L-methionine. Orthophosphate + Diphosphate + S-Adenosyl-L-methionine <=> ATP + L-Methionine + H2O (R00177, EC 2.5.1.6). Catalysed by S-adenosylmethionine synthetase: metK (QGN23_08990).
  alpha-Carotene <=> Zeinoxanthin. alpha-Carotene + 2 Reduced ferredoxin + H+ + Oxygen <=> Zeinoxanthin + 2 Oxidized ferredoxin + H2O (R07530, EC 1.14.15.24). Catalysed by beta-carotene 3-hydroxylase: QGN23_01795.

The pathway described above: Biosynthesis of secondary metabolites - Chryseobacterium gotjawalense
KEGG pathway chrc01110
Class: Pathway map
